One subsystem of AGORA2 Bifidobacterium longum infantis ATCC 15697, a genome-scale metabolic model of Bifidobacterium longum infantis ATCC 15697, version 2.01: 10 reactions and 11 genes.

1. 4-hydroxy-tetrahydrodipicolinate synthase
   L-Aspartate 4-semialdehyde + Pyruvate <=> 4-hydroxy-tetrahydrodipicolinate + H2O + H+  (cytosol)
   Genes: 391904.8.2119.peg

2. 4-hydroxy-tetrahydrodipicolinate reductase
   4-hydroxy-tetrahydrodipicolinate + H+ + NADH <=> H2O + NAD+ + 2,3,4,5-Tetrahydrodipicolinate  (cytosol)
   Genes: 391904.8.2120.peg

3. tetrahydrodipicolinate succinylase, EC 2.3.1.117
   H2O + Succinyl-CoA + 2,3,4,5-Tetrahydrodipicolinate => CoA + N-Succinyl-2-L-amino-6-oxoheptanedioate  (cytosol)
   Genes: 391904.8.601.peg

4. succinyldiaminopimelate transaminase, EC 2.6.1.17
   2-Oxoglutarate + N-Succinyl-LL-2,6-diaminoheptanedioate <=> L-glutamate + N-Succinyl-2-L-amino-6-oxoheptanedioate  (cytosol)
   Genes: 391904.8.2326_10.peg

5. N-acetyl-L,L-diaminopimelate deacetylase, EC 3.5.1.47
   H2O + N6-Acetyl-LL-2,6-diaminoheptanedioate <=> LL-2,6-Diaminoheptanedioate + Acetate  (cytosol)
   Genes: 391904.8.790_17.peg

6. diaminopimelate epimerase, EC 5.1.1.7
   LL-2,6-Diaminoheptanedioate <=> meso-2,6-Diaminoheptanedioate  (cytosol)
   Genes: 391904.5.peg.767

7. diaminopimelate decarboxylase, EC 4.1.1.20
   meso-2,6-Diaminoheptanedioate + H+ => CO2 + L-lysine  (cytosol)
   Genes: 391904.5.peg.2328

8. dihydrodipicolinate synthase, EC 4.3.3.7
   L-Aspartate 4-semialdehyde + Pyruvate => 2,3-Dihydrodipicolinate + 2 H2O + H+  (cytosol)
   Genes: 391904.5.peg.2051 or 391904.5.peg.639

9. dihydrodipicolinate reductase (NADPH), EC 1.3.1.26
   2,3-Dihydrodipicolinate + H+ + NADPH => NADP+ + 2,3,4,5-Tetrahydrodipicolinate  (cytosol)
   Genes: 391904.5.peg.2052

10. succinyl-diaminopimelate desuccinylase, EC 3.5.1.18
   H2O + N-Succinyl-LL-2,6-diaminoheptanedioate => LL-2,6-Diaminoheptanedioate + Succinate  (cytosol)
   Genes: 391904.8.2378.peg

Genes: 391904.8.2120.peg, 391904.8.2119.peg, 391904.8.790_17.peg, 391904.5.peg.2328, 391904.5.peg.767, 391904.5.peg.2052, 391904.5.peg.2051, 391904.5.peg.639, 391904.8.2378.peg, 391904.8.2326_10.peg, 391904.8.601.peg

Subsystem: Lysine metabolism